acIB-AMD-6_SEED_model (celawson87/reverseEcology): Transport
Organism: an organism or community that the file does not name
28 reactions and 38 genes.
The model file names no subsystems; reactions are grouped by the subsystem or pathway that their identifiers have in BiGG, VMH, KEGG or MetaCyc, so a group may be only a fragment of its pathway.

1. Deoxyribose transport via ABC system, EC 3.6.3.17
   ATP [cytosol_0] + H2O [cytosol_0] + Thyminose [extracellular_0] => H+ [cytosol_0] + Phosphate [cytosol_0] + Thyminose [cytosol_0] + ADP [cytosol_0]
   Genes: unknown gene and acIB-AMD-6_CDS_409 and acIB-AMD-6_CDS_408 and unknown gene

2. NAD(P) transhydrogenase, EC 1.6.1.1
   2 H+ [extracellular_0] + NADP [cytosol_0] + NADH [cytosol_0] <=> 2 H+ [cytosol_0] + NAD [cytosol_0] + NADPH [cytosol_0]
   Genes: acIB-AMD-6_CDS_476 and (acIB-AMD-6_CDS_478 or acIB-AMD-6_CDS_477)

3. Orthophosphate-ABC transport, EC 3.6.3.27, 3.A.1.7.-, 7.3.2.1
   ATP [cytosol_0] + H2O [cytosol_0] + Phosphate [extracellular_0] <=> H+ [cytosol_0] + 2 Phosphate [cytosol_0] + ADP [cytosol_0]
   Genes: acIB-AMD-6_CDS_505 and acIB-AMD-6_CDS_507 and acIB-AMD-6_CDS_506 and acIB-AMD-6_CDS_504

4. NADH dehydrogenase (ubiquinone-8 & 3.5 protons), EC 1.6.5.3
   4.5 H+ [cytosol_0] + Ubiquinone-8 [cytosol_0] + NADH [cytosol_0] <=> 3.5 H+ [extracellular_0] + Ubiquinol-8 [cytosol_0] + NAD [cytosol_0]
   Genes: (acIB-AMD-6_CDS_340 or acIB-AMD-6_CDS_285) and (acIB-AMD-6_CDS_341 or acIB-AMD-6_CDS_284) and (acIB-AMD-6_CDS_339 or acIB-AMD-6_CDS_286) and (acIB-AMD-6_CDS_281 or acIB-AMD-6_CDS_343 or acIB-AMD-6_CDS_282) and acIB-AMD-6_CDS_291 and (acIB-AMD-6_CDS_288 or acIB-AMD-6_CDS_337) and unknown gene and (acIB-AMD-6_CDS_338 or acIB-AMD-6_CDS_287) and (acIB-AMD-6_CDS_283 or acIB-AMD-6_CDS_342) and acIB-AMD-6_CDS_290 and (acIB-AMD-6_CDS_336 or acIB-AMD-6_CDS_289) and unknown genes

5. sn-Glycerol ABC transport, EC 3.6.3.20, 7.6.2.j
   ATP [cytosol_0] + Glycerol-3-phosphate [extracellular_0] + H2O [cytosol_0] => H+ [cytosol_0] + Glycerol-3-phosphate [cytosol_0] + Phosphate [cytosol_0] + ADP [cytosol_0]
   Genes: acIB-AMD-6_CDS_419

6. potassium transport out via proton antiport, EC 2.A.37.-.-
   H+ [extracellular_0] + K+ [cytosol_0] <=> H+ [cytosol_0] + K+ [extracellular_0]
   Genes: acIB-AMD-6_CDS_382 or acIB-AMD-6_CDS_381

7. maltohexaose transport via ABC system
   ATP [cytosol_0] + H2O [cytosol_0] + Maltohexaose [extracellular_0] => H+ [cytosol_0] + Phosphate [cytosol_0] + Maltohexaose [cytosol_0] + ADP [cytosol_0]
   Genes: acIB-AMD-6_CDS_369 or acIB-AMD-6_CDS_370

8. Ammonia transport via diffusion
   NH3 [extracellular_0] <=> NH3 [cytosol_0]
   Genes: acIB-AMD-6_CDS_249 or acIB-AMD-6_CDS_113

9. Hypoxanthine ion-coupled transport
   HYXN [extracellular_0] + H+ [extracellular_0] <=> HYXN [cytosol_0] + H+ [cytosol_0]
   Genes: acIB-AMD-6_CDS_453

10. iron (II) transport via ABC system
   ATP [cytosol_0] + H2O [cytosol_0] + Fe2+ [extracellular_0] => H+ [cytosol_0] + Phosphate [cytosol_0] + Fe2+ [cytosol_0] + ADP [cytosol_0]
   Genes: unknown gene

11. chlorideion transport out via diffusion
   Cl- [extracellular_0] <=> Cl- [cytosol_0]
   Genes: unknown gene

12. cadmium transport out via ABC system, EC 3.6.3.3, 3.6.3.46, 3.A.3.-.-
   ATP [cytosol_0] + H2O [cytosol_0] + Cd2+ [cytosol_0] => H+ [cytosol_0] + Phosphate [cytosol_0] + Cd2+ [extracellular_0] + ADP [cytosol_0]
   Genes: acIB-AMD-6_CDS_302

13. Maltotriose transport via ABC system, EC 3.6.3.18
   ATP [cytosol_0] + H2O [cytosol_0] + Amylotriose [extracellular_0] => H+ [cytosol_0] + Phosphate [cytosol_0] + ADP [cytosol_0] + Amylotriose [cytosol_0]
   Genes: acIB-AMD-6_CDS_370 and acIB-AMD-6_CDS_369 and unknown genes

14. Mercury (Hg+2) ABC transporter
   ATP [cytosol_0] + H2O [cytosol_0] + Hg2+ [cytosol_0] => H+ [cytosol_0] + Phosphate [cytosol_0] + ADP [cytosol_0] + Hg2+ [extracellular_0]
   Genes: acIB-AMD-6_CDS_302

15. sulfate transport in via proton symport, EC 2.A.53.-.-
   H+ [extracellular_0] + Sulfate [extracellular_0] <=> H+ [cytosol_0] + Sulfate [cytosol_0]
   Genes: unknown gene

16. Uracil ion-coupled transport, EC 2.A.40.-.-
   Uracil [extracellular_0] + H+ [extracellular_0] <=> Uracil [cytosol_0] + H+ [cytosol_0]
   Genes: acIB-AMD-6_CDS_61

17. Lead (Pb+2) ABC transporter
   ATP [cytosol_0] + H2O [cytosol_0] + Pb [cytosol_0] => H+ [cytosol_0] + Phosphate [cytosol_0] + ADP [cytosol_0] + Pb [extracellular_0]
   Genes: acIB-AMD-6_CDS_302

18. Maltose-ABC transport, EC 3.6.3.18, 3.6.3.19, 3.A.1.1.-
   ATP [cytosol_0] + Maltose [extracellular_0] + H2O [cytosol_0] => H+ [cytosol_0] + Maltose [cytosol_0] + Phosphate [cytosol_0] + ADP [cytosol_0]
   Genes: acIB-AMD-6_CDS_370 and acIB-AMD-6_CDS_369 and unknown gene

19. Urea transport via facilitate diffusion
   Urea [extracellular_0] <=> Urea [cytosol_0]
   Genes: unknown gene

20. magnesium transport via ABC system, EC 3.6.3.2, 7.2.2.m
   ATP [cytosol_0] + H2O [cytosol_0] + Mg [extracellular_0] => H+ [cytosol_0] + Phosphate [cytosol_0] + ADP [cytosol_0] + Mg [cytosol_0]
   Genes: unknown gene

21. Fe3+-ABC transport, EC 3.6.3.30, 7.2.2.e
   fe3 [extracellular_0] + ATP [cytosol_0] + H2O [cytosol_0] => fe3 [cytosol_0] + H+ [cytosol_0] + Phosphate [cytosol_0] + ADP [cytosol_0]
   Genes: unknown gene

22. H2Ot5
   H2O [cytosol_0] => H2O [extracellular_0]
   Genes: unknown gene

23. CO2 transport via diffusion
   CO2 [extracellular_0] <=> CO2 [cytosol_0]
   Genes: unknown gene

24. O2 transport via diffusion
   O2 [extracellular_0] <=> O2 [cytosol_0]
   Genes: unknown gene

25. D-Ribose ABC transport, EC 3.6.3.17
   D-Ribose [extracellular_0] + ATP [cytosol_0] + H2O [cytosol_0] => H+ [cytosol_0] + D-Ribose [cytosol_0] + Phosphate [cytosol_0] + ADP [cytosol_0]
   Genes: unknown gene and acIB-AMD-6_CDS_409 and acIB-AMD-6_CDS_408 and unknown gene

26. D-ribose transport out via ABC system, EC 3.A.1.2.-
   D-Ribose [cytosol_0] + ATP [cytosol_0] + H2O [cytosol_0] => H+ [cytosol_0] + D-Ribose [extracellular_0] + Phosphate [cytosol_0] + ADP [cytosol_0]
   Genes: unknown gene and acIB-AMD-6_CDS_409 and acIB-AMD-6_CDS_408 and unknown gene

27. Copper transport via ABC system
   Cu2+ [extracellular_0] + ATP [cytosol_0] + H2O [cytosol_0] => Cu2+ [cytosol_0] + H+ [cytosol_0] + Phosphate [cytosol_0] + ADP [cytosol_0]
   Genes: acIB-AMD-6_CDS_302

28. Copper export via ATPase, EC 3.6.3.-, 3.6.3.4, 3.A.3.-.-
   Cu2+ [cytosol_0] + ATP [cytosol_0] + H2O [cytosol_0] => Cu2+ [extracellular_0] + H+ [cytosol_0] + Phosphate [cytosol_0] + ADP [cytosol_0]
   Genes: acIB-AMD-6_CDS_302